One subsystem of 1261061.4 (emmamglass/Gardnerella_Pangenome), a genome-scale metabolic model of Gardnerella pickettii JCP7719: 6 reactions and 14 genes.
The model file names no subsystems; reactions are grouped by the subsystem or pathway that their identifiers have in BiGG, VMH, KEGG or MetaCyc, so a group may be only a fragment of its pathway.
Identifiers like gvh:HMPREF9231_0819 are KEGG genes, often of other species, which seem to stand in for this genome's matching genes.

1. 5-methyltetrahydropteroyltri-L-glutamate:L-selenohomocysteine Se-methyltransferase, EC 2.1.1.13, 2.1.1.14
   5-Methyltetrahydropteroyltri-L-glutamate + Selenohomocysteine ⇌ Selenomethionine + Tetrahydropteroyltri-L-glutamate  (cytosol)
   Genes: gvh:HMPREF9231_0819 or daa:AKL17_2636

2. Selenomethionine:tRNAMet ligase (AMP-forming), EC 6.1.1.10
   ATP + 2 H+ + Selenomethionine + tRNA(Met) ⇌ Selenomethionyl-tRNA(Met) + PPi + AMP  (cytosol)
   Genes: gvg:HMPREF0421_20283

3. CHLREDRAFT_179884 aminotransferase-like protein [SP:A8JGE3_CHLRE], EC 4.4.1.16
   Selenocysteine + AH2 ⇌ L-Alanine + Selenide + A  (cytosol)
   Genes: cuj:CUL131002_1183c or rvi:RVIR1_05940 or gvg:HMPREF0421_20528

4. Hydrogen selenide:NADP+ oxidoreductase, EC 1.8.1.-, 1.8.1.9
   Selenite + 3 NADPH + 4 H+ ⇌ 3 H2O + 3 NADP + Selenide  (cytosol)
   Genes: gvg:HMPREF0421_20118 or psyh:D0S48_18060 or tsm:ASU32_13775 or cmr:Cycma_1744

5. methaneselenol:NADP+ oxidoreductase, EC 1.8.1.9
   Methylselenic acid + 2 NADPH + 3 H+ ⇌ Methaneselenol + 2 H2O + 2 NADP  (cytosol)
   Genes: gvg:HMPREF0421_20118 or psyh:D0S48_18060 or tsm:ASU32_13775 or cmr:Cycma_1744

6. ATP:selenate adenylyltransferase, EC 2.7.7.4
   Selenate + ATP ⇌ PPi + Adenylylselenate  (cytosol)
   Genes: abq:ABAZ39_06030 or gak:X907_0578 or rpe:RPE_1761 or azt:TSH58p_03810

Subsystem: Selenocompound metabolism